Biosynthesis of various plant secondary metabolites - Yersinia pestis Z176003
KEGG pathway ypz00999
Organism: Yersinia pestis Z176003 (Prokaryotes > Bacteria > Enterobacteria > Yersinia)
The steps and any description are KEGG's general ones. This genome's genes are matched to them by orthology.
Class: Metabolism > Biosynthesis of other secondary metabolites

## Reactions
- L-Methionine => S-Adenosyl-L-methionine. Orthophosphate + Diphosphate + S-Adenosyl-L-methionine <=> ATP + L-Methionine + H2O (R00177, EC 2.5.1.6). Catalysed by S-adenosylmethionine synthetase: metK (YPZ3_0796).
- cis-beta-D-Glucosyl-2-hydroxycinnamate => cis-2-Hydroxycinnamate. cis-beta-D-Glucosyl-2-hydroxycinnamate + H2O <=> cis-2-Hydroxycinnamate + D-Glucose (R04998, EC 3.2.1.21). Catalysed by beta-glucosidase: YPZ3_0587, bglB (YPZ3_2512).
- 3-Dehydroshikimate => 3,5-Dehydroshikimate. 3-Dehydroshikimate + NADP+ <=> 3,5-Dehydroshikimate + NADPH + H+ (R12885, EC 1.1.1.25). Catalysed by shikimate dehydrogenase: aroE (YPZ3_0211), YPZ3_2079.
